One subsystem of Path2Models BMID000000141658, a genome-scale metabolic model of Pseudomonas fulva (strain 12-X): 18 reactions and 25 genes.
The model assigns no subsystems; reactions are grouped by the KEGG pathway of their KEGG reaction, so a group may be only a fragment of its pathway. Arrows are two-way because the pipeline did not curate directions.

- sedoheptulose 7-phosphate(2-) ⇌ D-glycero-beta-D-manno-heptose 7-phosphate in the intracellular. D-glycero-beta-D-manno-heptose-7-phosphate aldose-ketose-isomerase (EC 5.3.1.28), encoded by Psefu_2943 or Psefu_3578.
- H(+) + D-glycero-beta-D-manno-heptose 1,7-bisphosphate + ADP ⇌ D-glycero-beta-D-manno-heptose 7-phosphate + ATP in the intracellular. ATP:D-glycero-beta-D-manno-heptose 7-phosphate 1-phosphotransferase (EC 2.7.1.167), encoded by Psefu_4167.
- D-glycero-beta-D-manno-heptose 1,7-bisphosphate + H2O ⇌ D-glycero-beta-D-manno-heptose 1-phosphate + phosphate in the intracellular. D-glycero-beta-D-manno-heptose 1,7-bisphosphate 7-phosphohydrolase (EC 3.1.3.82), encoded by Psefu_0012.
- H(+) + D-glycero-beta-D-manno-heptose 1-phosphate + ATP ⇌ diphosphate(3-) + ADP-D-glycero-D-manno-heptose(2-) in the intracellular. ATP:D-glycero-beta-D-manno-heptose 1-phosphate adenylyltransferase (EC 2.7.7.70), encoded by Psefu_4167.
- H(+) + diphosphate(3-) + CMP-3-deoxy-D-manno-octulosonate ⇌ CTP(3-) + 3-deoxy-D-manno-octulosonate in the intracellular. CTP:3-deoxy-D-manno-octulosonate cytidylyltransferase (EC 2.7.7.38), encoded by Psefu_2885 or MetaCyc_GHQV_2935_MONOMER.
- phosphate + 3-deoxy-D-manno-octulosonate ⇌ 8-phosphonato-3-deoxy-D-manno-oct-2-ulosonate(3-) + H2O in the intracellular. 3-Deoxy-D-manno-octulosonate-8-phosphate 8-phosphohydrolase (EC 3.1.3.45), encoded by Psefu_3671 or MetaCyc_GHQV_3744_MONOMER.
- D-arabinose 5-phosphate + H2O + phosphoenolpyruvate ⇌ 8-phosphonato-3-deoxy-D-manno-oct-2-ulosonate(3-) + phosphate in the intracellular. phosphoenolpyruvate:D-arabinose-5-phosphate C-(1-carboxyvinyl)transferase (phosphate-hydrolysing, 2-carboxy-2-oxoethyl-forming) (EC 2.5.1.55, 4.1.2.16), encoded by Psefu_3413 or MetaCyc_GHQV_3483_MONOMER.
- (KDO)2-(lauroyl)-lipid IVA + holo-[acyl-carrier protein] ⇌ a dodecanoyl-[acp] + (KDO)2-lipid IVA in the intracellular. R05146 (EC 2.3.1.-), encoded by Psefu_0020 or Psefu_1721 or MetaCyc_GHQV_1751_MONOMER.
- H(+) + CMP + (KDO)2-lipid IVA ⇌ (KDO)-lipid IVA + CMP-3-deoxy-D-manno-octulosonate in the intracellular. CMP-3-deoxy-D-manno-oct-2-ulosonate:(KDO)-lipid IVA 3-deoxy-D-manno-oct-2-ulosonate transferase (EC 2.4.99.13), encoded by Psefu_4161 or MetaCyc_GHQV_4241_MONOMER.
- H(+) + (KDO)-lipid IVA + CMP ⇌ lipid IVA(4-) + CMP-3-deoxy-D-manno-octulosonate in the intracellular. CMP-3-deoxy-D-manno-oct-2-ulosonate:lipid IVA 3-deoxy-D-manno-oct-2-ulosonate transferase (EC 2.4.99.12), encoded by Psefu_4161 or MetaCyc_GHQV_4241_MONOMER.
- H(+) + lipid IVA(4-) + ADP ⇌ lipid A disaccharide + ATP in the intracellular. ATP:2,3,2',3'-tetrakis(3-hydroxytetradecanoyl)-D-glucosaminyl-beta-D-1,6-glucosaminyl-alpha-phosphate 4-O'-phosphotransferase (EC 2.7.1.130), encoded by Psefu_2887 or MetaCyc_GHQV_2937_MONOMER.
- H(+) + lipid A disaccharide + UDP ⇌ UDP-2,3-bis(3-hydroxytetradecanoyl)-D-glucosamine(2-) + lipid X(2-) in the intracellular. UDP-2,3-bis(3-hydroxytetradecanoyl)glucosamine:2,3-bis-(3-hydroxytetradecanoyl)-alpha-D-glucosaminyl-1-phosphate 2,3-bis(3-hydroxytetradecanoyl)-glucosaminyltransferase (EC 2.4.1.182), encoded by Psefu_3419 or MetaCyc_GHQV_3489_MONOMER.
- 2 H(+) + lipid X(2-) + UMP(2-) ⇌ UDP-2,3-bis(3-hydroxytetradecanoyl)-D-glucosamine(2-) + H2O in the intracellular. UDP-2,3-bis[(3R)-3-hydroxymyristoyl]-alpha-D-glucosamine 2,3-bis[(3R)-3-hydroxymyristoyl]-beta-D-glucosaminyl 1-phosphate phosphohydrolase (EC 3.6.1.54), encoded by Psefu_2240 or MetaCyc_GHQV_2270_MONOMER.
- UDP-2,3-bis(3-hydroxytetradecanoyl)-D-glucosamine(2-) + holo-[acyl-carrier protein] ⇌ (3R)-3-Hydroxytetradecanoyl-[acyl-carrier protein] + UDP-3-O-[(3R)-3-hydroxytetradecanoyl]-D-glucosamine(1-) in the intracellular. (3R)-3-hydroxymyristoyl-[acyl-carrier protein]:UDP-3-O-[(3R)-3-hydroxymyristoyl]-alpha-D-glucosamine N-acetyltransferase (EC 2.3.1.191), encoded by Psefu_3422.
- UDP-3-O-[(3R)-3-hydroxytetradecanoyl]-N-acetyl-alpha-D-glucosamine + holo-[acyl-carrier protein] ⇌ (3R)-3-Hydroxytetradecanoyl-[acyl-carrier protein] + UDP-N-acetyl-alpha-D-glucosamine(2-) in the intracellular. (R)-3-Hydroxytetradecanoly-[acyl-carrier-protein]:UDP-N-acetyl-glucosamine 3-O-(3-hydroxytetradecanoyl)transferase (EC 2.3.1.129), encoded by Psefu_3420.
- H2O + UDP-3-O-[(3R)-3-hydroxytetradecanoyl]-N-acetyl-alpha-D-glucosamine ⇌ UDP-3-O-[(3R)-3-hydroxytetradecanoyl]-D-glucosamine(1-) + acetate in the intracellular. UDP-3-O-[(3R)-3-hydroxymyristoyl]-N-acetylglucosamine amidohydrolase (EC 3.5.1.108), encoded by Psefu_3559 or MetaCyc_GHQV_3629_MONOMER.
- H2O + D-glycero-alpha-D-manno-heptose 1,7-bisphosphate ⇌ D-glycero-alpha-D-manno-heptose 1-phosphate + phosphate in the intracellular. D-glycero-alpha-D-manno-heptose 1,7-bisphosphate 7-phosphohydrolase (EC 3.1.3.83), encoded by Psefu_0012.
- sedoheptulose 7-phosphate(2-) ⇌ D-glycero-alpha-D-manno-heptose 7-phosphate in the intracellular. D-glycero-alpha-D-manno-heptose 7-phosphate aldose-ketose-isomerase (EC 5.3.1.28), encoded by Psefu_2943 or Psefu_3578.

Subsystem: Lipopolysaccharide biosynthesis